One subsystem of Clostridium_39 (cgj-tang/MAMBO_MCMC_run), a genome-scale metabolic model of Clostridium ljungdahlii: 3 reactions and 7 genes.
The model file names no subsystems; reactions are grouped by the subsystem or pathway that their identifiers have in BiGG, VMH, KEGG or MetaCyc, so a group may be only a fragment of its pathway.

- H2O + 5-Fluorodihydrouracil ⇌ H+ + 2-Fluoro-3-ureidopropionic acid in the cytosol_0. 5,6-dihydro-5-fluorouracil amidohydrolase (EC 3.5.2.2), encoded by (fig|1538.8.peg.3915) or (fig|1538.8.peg.1620) or (fig|1538.8.peg.3568) or (fig|1538.8.peg.3916) or (fig|1538.8.peg.851).
- PRPP + 5-FU ⇌ PPi + 5-Fluorouridine monophosphate in the cytosol_0. 5 fluorouridine monophosphate diphosphate phospho alpha D ribosyl transferase (EC 2.4.2.10), encoded by fig|1538.8.peg.823.
- H2O + H+ + 5'-Deoxy-5-fluorocytidine ⇌ NH3 + Doxifluridine in the cytosol_0. 5'-deoxy-5-fluorocytidine aminohydrolase (EC 3.5.4.5), encoded by fig|1538.8.peg.3806.

Genes: fig|1538.8.peg.3915, fig|1538.8.peg.1620, fig|1538.8.peg.3568, fig|1538.8.peg.3916, fig|1538.8.peg.851, fig|1538.8.peg.823, fig|1538.8.peg.3806

Subsystem: Drug metabolism - other enzymes